Reactions with no subsystem in an organism or community that the file does not name (part 1 of 5)
Subsystem of Generated from BioCyc Pathway/Genome Database (eriwitt/HelpColForPTools), a genome-scale metabolic model of an organism or community that the file does not name. It holds 900 reactions and 413 genes.

1. RXN-14799, EC 2.3.1.16
   5-cis, 7-trans-3-oxo-tetradecadienoyl-CoA + CoA <-> (3Z,5E)-dodeca-3,5-dienoyl-CoA + acetyl-CoA  (CCO-CYTOSOL)
   Genes: Swol_2051

2. (E)-Glutaconate CoA-transferase, EC 2.8.3.12
   acetyl-CoA + (E)-glutaconate <-> acetate + (E)-glutaconyl-CoA  (CCO-CYTOSOL)
   Genes: Swol_1481

3. TRANS-RXN1QHI-38
   acetate [CCO-CYTOSOL] -> acetate [CCO-EXTRACELLULAR]

4. O3-Acetyl-L-serine acetate-lyase (adding hydrogen sulfide), EC 2.5.1.47
   O-acetyl-L-serine + hydrogen selenide <-> L-selenocysteine + acetate + H+  (CCO-CYTOSOL)
   Genes: (Swol_1438) or (Swol_1605)

5. acetyl-CoA: 4-hydroxybutanoate CoA transferase, EC 2.8.3.-
   acetyl-CoA + 4-hydroxybutanoate <-> acetate + 4-hydroxybutanoyl-CoA  (CCO-CYTOSOL)
   Genes: Swol_0436

6. chitooligosaccharide deacetylase, EC 3.5.1.105
   N,N'-diacetylchitobiose 6'-phosphate + H2O <-> N-monoacetylchitobiose 6'-phosphate + acetate  (CCO-CYTOSOL)
   Genes: Swol_2271

7. RXN-15008, EC 2.8.3.-
   acetyl-CoA + crotonate <-> acetate + crotonyl-CoA  (CCO-CYTOSOL)

8. L-selenocysteine selenide-lyase (L-alanine-forming), EC 4.4.1.16
   L-selenocysteine + a reduced electron acceptor -> L-alanine + selenide + an oxidized electron acceptor + 2 H+  (CCO-CYTOSOL)
   Genes: Swol_1912

9. ammonia:(acceptor) oxidoreductase, EC 1.7.99.1
   ammonium + H2O + an oxidized electron acceptor <-> H+ + a reduced electron acceptor + hydroxylamine  (CCO-CYTOSOL)
   Genes: Swol_2190

10. RXN0-2023, EC 2.8.1.13
   a uridine34 in tRNA + a [TusE sulfur carrier protein]-S-sulfanylcysteine + ATP + a reduced electron acceptor -> a 2-thiouridine34 in tRNA + a [TusE sulfur carrier protein]-L-cysteine + AMP + diphosphate + an oxidized electron acceptor + H+  (CCO-CYTOSOL)
   Genes: Swol_0464

11. RXN-6081
   (S)-2-acetolactate + an oxidized electron acceptor + H+ -> diacetyl + CO2 + a reduced electron acceptor  (CCO-CYTOSOL)

12. RXN-12104, EC 1.17.99.6
   an epoxyqueuosine34 in tRNA + a reduced electron acceptor -> a queuosine34 in tRNA + an oxidized electron acceptor + H2O  (CCO-CYTOSOL)
   Genes: Swol_1430

13. DPNH diaphorase, EC 1.6.99.3
   NADH + H+ + an oxidized electron acceptor <-> NAD+ + a reduced electron acceptor  (CCO-CYTOSOL)
   Genes: Swol_1833

14. RXN-14480
   S-adenosyl-L-methionine + N6-dimethylallyladenosine37 in tRNA + a sulfurated + a reduced electron acceptor -> 2-sulfanyl-N6-dimethylallyladenosine37 in tRNA + an unsulfurated + 5'-deoxyadenosine + L-methionine + an oxidized electron acceptor + H+  (CCO-CYTOSOL)
   Genes: Swol_0972

15. R08588, EC 1.21.98.1
   S-adenosyl-L-methionine + dehypoxanthine futalosine <-> cyclic dehypoxanthine futalosine + L-methionine + 5'-deoxyadenosine + H+  (CCO-CYTOSOL)
   Genes: Swol_1159

16. RXN-14304, EC 2.4.2.28
   5'-deoxyadenosine + phosphate -> 5-deoxy-alpha-ribose 1-phosphate + adenine  (CCO-CYTOSOL)
   Genes: Swol_0778

17. RXN-15139
   adenine + 2 hydroxyl radical -> isoguanine + H2O  (CCO-CYTOSOL)

18. RXN-19295, EC 2.4.2.21
   beta-nicotinate D-ribonucleotide + adenine -> nicotinate + adenine ribotide phosphate + H+  (CCO-CYTOSOL)
   Genes: Swol_1405

19. S-adenosylmethionine:tRNA ribosyltransferase-isomerase, EC 2.4.99.17
   S-adenosyl-L-methionine + a 7-aminomethyl-7-deazaguanosine34 in tRNA <-> an epoxyqueuosine34 in tRNA + adenine + L-methionine + H+  (CCO-CYTOSOL)
   Genes: Swol_1429

20. RXN0-6948, EC 2.3.1.1
   L-methionine + acetyl-CoA -> N-acetyl-L-methionine + CoA + H+  (CCO-CYTOSOL)
   Genes: Swol_2290

21. S-adenosyl-L-methionine:3-[(1-carboxyvinyl)-oxy]benzoate adenosyltransferase (bicarbonate-hydrolysing, 6-amino-6-deoxyfutalosine-forming), EC 2.5.1.120
   S-adenosyl-L-methionine + 3-[(1-carboxyvinyl)oxy]benzoate + H2O <-> 6-amino-6-deoxyfutalosine + L-methionine + hydrogencarbonate + H+  (CCO-CYTOSOL)
   Genes: Swol_1157

22. RXN-18032
   hydrogencarbonate <-> carbonate + H+  (CCO-CYTOSOL)

23. Acetyl-CoA:carbon-dioxide ligase (ADP-forming), EC 6.4.1.2
   ATP + acetyl-CoA + hydrogencarbonate -> ADP + phosphate + malonyl-CoA + H+  (CCO-CYTOSOL)
   Genes: (Swol_0559) or (Swol_1845) or (Swol_1846)

24. 3-oxo-arachidoyl-[acp] synthase, EC 2.3.1.41
   a stearoyl-[acp] + malonyl-CoA + H+ <-> a 3-oxoicosanoyl-[acp] + CO2 + CoA  (CCO-CYTOSOL)
   Genes: (Swol_1848) or (Swol_1853)

25. 3-oxo-arachidoyl-[acp] reductase, EC 1.1.1.100
   a 3-oxoicosanoyl-[acp] + NADPH + H+ -> a (3R)-3-hydroxyicosanoyl-[acp] + NADP+  (CCO-CYTOSOL)
   Genes: (Swol_1910) or (Swol_1850)

26. 3-hydroxyarchidoyl-[acp] dehydrase, EC 4.2.1.59
   a (3R)-3-hydroxyicosanoyl-[acp] <-> a (2E)-icos-2-enoyl-[acp] + H2O  (CCO-CYTOSOL)
   Genes: Swol_1847

27. trans-eicos-2-enoyl-[acyl-carrier protein] reductase (NADPH, B-specific), EC 1.3.1.9
   an arachidoyl-[acp] + NAD+ <-> a (2E)-icos-2-enoyl-[acp] + NADH + H+  (CCO-CYTOSOL)
   Genes: Swol_1852

28. 3-oxo-meristoyl-[acyl-carrier protein] synthase, EC 2.3.1.86
   a dodecanoyl-[acp] + malonyl-CoA + H+ <-> a 3-oxotetradecanoyl-[acp] + CO2 + CoA  (CCO-CYTOSOL)
   Genes: (Swol_1848) or (Swol_1853)

29. RXN-10059, EC 2.3.1.41
   a lignoceroyl-[acp] + malonyl-CoA + H+ <-> a 3-oxohexacosanoyl-[acp] + CoA + CO2  (CCO-CYTOSOL)
   Genes: (Swol_1848) or (Swol_1853)

30. RXN-10060, EC 1.1.1.100
   a 3-oxohexacosanoyl-[acp] + NADPH + H+ -> a (3R)-3-hydroxyhexacosanoyl-[acp] + NADP+  (CCO-CYTOSOL)
   Genes: (Swol_1910) or (Swol_1850)

31. 3-hydroxycerotyl-[acp] dehydrase, EC 4.2.1.59
   a (3R)-3-hydroxyhexacosanoyl-[acp] <-> a trans-hexacos-2-enoyl-[acp] + H2O  (CCO-CYTOSOL)
   Genes: Swol_1847

32. trans-hexacos-2-enoyl-[acp] reductase, EC 1.3.1.9
   a cerotoyl-[acp] + NAD+ <-> a trans-hexacos-2-enoyl-[acp] + NADH + H+  (CCO-CYTOSOL)
   Genes: Swol_1852

33. 3-oxo-lignoceroyl-[acyl-carrier protein] synthase, EC 2.3.1.41
   a behenoyl-[acp] + malonyl-CoA + H+ <-> a 3-oxotetracosanoyl-[acp] + CO2 + CoA  (CCO-CYTOSOL)
   Genes: (Swol_1848) or (Swol_1853)

34. 3-oxo-lignoceroyl-[acyl-carrier protein] reductase, EC 1.1.1.100
   a 3-oxotetracosanoyl-[acp] + NADPH + H+ -> a (3R)-3-hydroxytetracosanoyl-[acp] + NADP+  (CCO-CYTOSOL)
   Genes: (Swol_1910) or (Swol_1850)

35. 3-hydroxylignoceroyl-[acyl-carrier protein] dehydratase, EC 4.2.1.59
   a (3R)-3-hydroxytetracosanoyl-[acp] <-> a trans-tetracos-2-enoyl-[acp] + H2O  (CCO-CYTOSOL)
   Genes: Swol_1847

36. trans-tetracos-2-enoyl-[acyl-carrier protein] reductase, EC 1.3.1.9
   a lignoceroyl-[acp] + NAD+ <-> a trans-tetracos-2-enoyl-[acp] + NADH + H+  (CCO-CYTOSOL)
   Genes: Swol_1852

37. 3-oxo-decanoyl-[acyl-carrier protein] synthase, EC 2.3.1.86
   an octanoyl-[acp] + malonyl-CoA + H+ <-> a 3-oxodecanoyl-[acp] + CO2 + CoA  (CCO-CYTOSOL)
   Genes: (Swol_1848) or (Swol_1853)

38. 3-oxo-behenoyl-[acp] synthase, EC 2.3.1.41
   an arachidoyl-[acp] + malonyl-CoA + H+ <-> a 3-oxodocosanoyl-[acp] + CO2 + CoA  (CCO-CYTOSOL)
   Genes: (Swol_1848) or (Swol_1853)

39. RXN1G-157-R-3-hydroxybehenoyl-ACPs/NADP//3-oxo-behenoyl-ACPs/NADPH/PROTON.64., EC 1.1.1.100
   a 3-oxodocosanoyl-[acp] + NADPH + H+ -> a (3R)-3-hydroxydocosanoyl-[acp] + NADP+  (CCO-CYTOSOL)
   Genes: (Swol_1910) or (Swol_1850)

40. 3-hydroxybehenoyl-[acyl-carrier protein] dehydratase, EC 4.2.1.59
   a (3R)-3-hydroxydocosanoyl-[acp] <-> a (2E)-docos-2-enoyl-[acp] + H2O  (CCO-CYTOSOL)
   Genes: Swol_1847

41. trans-docos-2-enoyl-[acyl-carrier protein] reductase (NADPH, B-specific), EC 1.3.1.9
   a behenoyl-[acp] + NAD+ <-> a (2E)-docos-2-enoyl-[acp] + NADH + H+  (CCO-CYTOSOL)
   Genes: Swol_1852

42. RXN1G-469-R-3-hydroxybehenoyl-ACPs/NADP//3-oxo-behenoyl-ACPs/NADPH/PROTON.64., EC 1.1.1.100
   a 3-oxodocosanoyl-[acp] + NADPH + H+ -> a (3R)-3-hydroxydocosanoyl-[acp] + NADP+  (CCO-CYTOSOL)
   Genes: (Swol_1910) or (Swol_1850)

43. 3-oxo-behenoyl-[acyl-carrier protein] synthase, EC 2.3.1.179
   icosanoyl-CoA + a malonyl-[acp] + H+ <-> CoA + a 3-oxodocosanoyl-[acp] + CO2  (CCO-CYTOSOL)
   Genes: (Swol_1848) or (Swol_1853)

44. 3-oxo-hexanoyl-[acyl-carrier protein] synthase, EC 2.3.1.86
   a butanoyl-[acp] + malonyl-CoA + H+ <-> a 3-oxohexanoyl-[acp] + CO2 + CoA  (CCO-CYTOSOL)
   Genes: (Swol_1848) or (Swol_1853)

45. 3-oxo-octanoyl-[acyl-carrier protein] synthase, EC 2.3.1.86
   a hexanoyl-[acp] + malonyl-CoA + H+ <-> a 3-oxooctanoyl-[acp] + CO2 + CoA  (CCO-CYTOSOL)
   Genes: (Swol_1848) or (Swol_1853)

46. 3-oxo-palmitoyl-[acyl-carrier protein] synthase, EC 2.3.1.86
   a myristoyl-[acp] + malonyl-CoA + H+ <-> a 3-oxohexadecanoyl-[acp] + CO2 + CoA  (CCO-CYTOSOL)
   Genes: (Swol_1848) or (Swol_1853)

47. 3-oxo-dodecanoyl-[acyl-carrier protein] synthase, EC 2.3.1.86
   a decanoyl-[acp] + malonyl-CoA + H+ <-> a 3-oxododecanoyl-[acp] + CO2 + CoA  (CCO-CYTOSOL)
   Genes: (Swol_1848) or (Swol_1853)

48. Carbonic acid hydro-lyase, EC 4.2.1.1
   hydrogencarbonate + H+ <-> CO2 + H2O  (CCO-CYTOSOL)
   Genes: Swol_2452

49. Pyruvate:carbon-dioxide ligase (ADP-forming), EC 6.4.1.1
   pyruvate + hydrogencarbonate + ATP -> H+ + oxaloacetate + ADP + phosphate  (CCO-CYTOSOL)
   Genes: Swol_0519

50. Oxaloacetate carboxy-lyase, EC 1.1.1.40, 4.1.1.3, 1.1.1.38
   oxaloacetate + H+ -> pyruvate + CO2  (CCO-CYTOSOL)
   Genes: Swol_0558

51. RXN-3482
   pyruvate + hydroxylamine -> pyruvic oxime + H2O  (CCO-CYTOSOL)

52. D-LACTATE-DEHYDROGENASE-CYTOCHROME-RXN-D-LACTATE/Oxidized-cytochromes-c2//PYRUVATE/Reduced-cytochromes-c2/PROTON.74., EC 1.1.2.4
   (R)-lactate + 2 an oxidized cytochrome c2 <-> pyruvate + 2 a reduced cytochrome c2 + 2 H+  (CCO-CYTOSOL)
   Genes: Swol_1013

53. D-LACTATE-DEHYDROGENASE-CYTOCHROME-RXN-D-LACTATE/an-oxidized-NrfB-protein//PYRUVATE/a-reduced-NrfB-protein/PROTON.75., EC 1.1.2.4
   (R)-lactate + 2 an oxidized [NrfB protein] <-> pyruvate + 2 a reduced [NrfB protein] + 2 H+  (CCO-CYTOSOL)
   Genes: Swol_1013

54. D-LACTATE-DEHYDROGENASE-CYTOCHROME-RXN-D-LACTATE/Cytochromes-C554-Ox//PYRUVATE/Cytochromes-C554-Red/PROTON.68., EC 1.1.2.4
   (R)-lactate + 2 an oxidized cytochrome c554 <-> pyruvate + 2 a reduced cytochrome c554 + 2 H+  (CCO-CYTOSOL)
   Genes: Swol_1013

55. D-LACTATE-DEHYDROGENASE-CYTOCHROME-RXN-D-LACTATE/Cytochromes-CL-Ox//PYRUVATE/Cytochromes-CL-Red/PROTON.64., EC 1.1.2.4
   (R)-lactate + 2 an oxidized cytochrome cL <-> pyruvate + 2 a reduced cytochrome cL + 2 H+  (CCO-CYTOSOL)
   Genes: Swol_1013

56. D-LACTATE-DEHYDROGENASE-CYTOCHROME-RXN-D-LACTATE/Oxidized-cytochromes-c553//PYRUVATE/Reduced-cytochromes-c553/PROTON.78., EC 1.1.2.4
   (R)-lactate + 2 an oxidized cytochrome c-553 <-> pyruvate + 2 a reduced cytochrome c-553 + 2 H+  (CCO-CYTOSOL)
   Genes: Swol_1013

57. D-LACTATE-DEHYDROGENASE-CYTOCHROME-RXN-D-LACTATE/Cytochromes-C552-Ox//PYRUVATE/Cytochromes-C552-Red/PROTON.68., EC 1.1.2.4
   (R)-lactate + 2 an oxidized cytochrome c552 <-> pyruvate + 2 a reduced cytochrome c552 + 2 H+  (CCO-CYTOSOL)
   Genes: Swol_1013

58. D-LACTATE-DEHYDROGENASE-CYTOCHROME-RXN-D-LACTATE/Cytochromes-c3-Oxidized//PYRUVATE/Cytochromes-c3-Reduced/PROTON.74., EC 1.1.2.4
   (R)-lactate + 2 an oxidized cytochrome c3 <-> pyruvate + 2 a reduced cytochrome c3 + 2 H+  (CCO-CYTOSOL)
   Genes: Swol_1013

59. (R)-lactate:ferricytochrome-c 2-oxidoreductase, EC 1.1.2.4
   (R)-lactate + 2 an oxidized c-type cytochrome <-> pyruvate + 2 a reduced c-type cytochrome + 2 H+  (CCO-CYTOSOL)
   Genes: Swol_1013

60. ATP:pyruvate,orthophosphate phosphotransferase, EC 2.7.9.1
   pyruvate + phosphate + ATP <-> H+ + phosphoenolpyruvate + AMP + diphosphate  (CCO-CYTOSOL)
   Genes: Swol_1512

61. phosphoenolpyruvate:N-acetyl-D-mannosamine C-(1-carboxyvinyl)transferase (phosphate-hydrolysing, 2-carboxy-2-oxoethyl-forming), EC 2.5.1.56
   phosphoenolpyruvate + N-Acetyl-D-mannosamine + H2O <-> N-acetyl-beta-neuraminate + phosphate  (CCO-CYTOSOL)
   Genes: Swol_0210

62. RXN-19356, EC 2.5.1.-
   phosphoenolpyruvate + a beta-Gal-(1->3)-alpha-Gal-(1->2)-[alpha-(1->6)-oligomannan] -> a 4,6-CH3(COO-)C-beta-Gal-(1->3)-alpha-Gal-(1->2)-[alpha-(1->6)-oligomannan] + phosphate  (CCO-CYTOSOL)
   Genes: Swol_0123

63. RXN-14207, EC 2.7.1.40
   phosphoenolpyruvate + dGDP + H+ -> pyruvate + dGTP  (CCO-CYTOSOL)
   Genes: Swol_2040

64. RXN-11410
   dGTP + 2 hydroxyl radical -> 8-oxo-dGTP + H2O  (CCO-CYTOSOL)

65. dGTP triphosphohydrolase, EC 3.1.5.1
   H2O + dGTP -> H+ + triphosphate + 2'-deoxyguanosine  (CCO-CYTOSOL)
   Genes: Swol_1509

66. pyruvate:flavodoxin oxidoreductase, EC 1.2.7.1
   pyruvate + CoA + an oxidized flavodoxin + H+ <-> acetyl-CoA + CO2 + a reduced flavodoxin  (CCO-CYTOSOL)
   Genes: (Swol_1374) or (Swol_1375) or (Swol_1376) or (Swol_1377) or (Swol_2234) or (Swol_2235) or (Swol_2236) or (Swol_2237)

67. RXN-14788, EC 2.3.1.16
   6-trans-3-oxo-tridecenoyl-CoA + CoA <-> 4-trans-undecenoyl-CoA + acetyl-CoA  (CCO-CYTOSOL)
   Genes: Swol_2051

68. RXN-14793, EC 2.3.1.16
   4-trans-3-oxo-undecenoyl-CoA + CoA <-> 2-trans-nonenoyl-CoA + acetyl-CoA  (CCO-CYTOSOL)
   Genes: Swol_2051

69. Octanoyl-CoA:acetyl-CoA C-acyltransferase, EC 2.3.1.16
   octanoyl-CoA + acetyl-CoA <-> 3-oxodecanoyl-CoA + CoA  (CCO-CYTOSOL)
   Genes: (Swol_2051) or (Swol_1486)

70. (S)-Hydroxydecanoyl-CoA:NAD+ oxidoreductase, EC 1.1.1.35
   (S)-3-hydroxydecanoyl-CoA + NAD+ <-> 3-oxodecanoyl-CoA + NADH + H+  (CCO-CYTOSOL)
   Genes: (Swol_2030) or (Swol_1935) or (Swol_1485) or (Swol_1171) or (Swol_0791) or (Swol_0435) or (Swol_0307)

71. Decanoyl-CoA:acetyl-CoA C-acyltransferase, EC 2.3.1.16
   decanoyl-CoA + acetyl-CoA <-> 3-oxododecanoyl-CoA + CoA  (CCO-CYTOSOL)
   Genes: (Swol_2051) or (Swol_1486)

72. Propanoyl-CoA:acetyl-CoA C-acyltransferase, EC 2.3.1.9
   2-methylacetoacetyl-CoA + CoA <-> propanoyl-CoA + acetyl-CoA  (CCO-CYTOSOL)
   Genes: (Swol_0308) or (Swol_0675) or (Swol_0789) or (Swol_1486) or (Swol_1934) or (Swol_2051)

73. Acetyl-CoA hydrolase, EC 3.1.2.1
   H2O + acetyl-CoA -> H+ + acetate + CoA  (CCO-CYTOSOL)
   Genes: (Swol_0309) or (Swol_1735) or (Swol_1744)

74. RXN-10701, EC 2.3.1.16
   (+)-7-epi-jasmonoyl-CoA + acetyl-CoA <-> 3-oxo-2-(cis-2'-pentenyl)-cyclopentane-1-(3-oxobutanoyl)-CoA + CoA  (CCO-CYTOSOL)
   Genes: Swol_2051

75. RXN-10703, EC 1.1.1.35
   3-oxo-2-(cis-2'-pentenyl)-cyclopentane-1-(3R-hydroxybutanoyl)-CoA + NAD+ <-> 3-oxo-2-(cis-2'-pentenyl)-cyclopentane-1-(3-oxobutanoyl)-CoA + NADH + H+  (CCO-CYTOSOL)
   Genes: (Swol_0307) or (Swol_0435) or (Swol_0791) or (Swol_1171) or (Swol_1485) or (Swol_1935) or (Swol_2030)

76. 2.3.1.128-RXN, EC 2.3.1.266
   acetyl-CoA + an N-terminal L-alanyl-[S18 protein of 30S ribosome] -> an N-terminal N-acetyl-L-alanyl-[S18 protein of 30S ribosome] + CoA + H+  (CCO-CYTOSOL)
   Genes: Swol_1867

77. RXN-10700, EC 2.3.1.16
   3-oxo-2-(cis-2'-pentenyl)-cyclopentane-1-butanoyl-CoA + acetyl-CoA <-> 3-oxo-2-(cis-2'-pentenyl)-cyclopentane-1-(3-oxohexanoyl)-CoA + CoA  (CCO-CYTOSOL)
   Genes: Swol_2051

78. RXN-10702, EC 1.1.1.35
   3-oxo-2-(cis-2'-pentenyl)-cyclopentane-1-(3R-hydroxyhexanoyl)-CoA + NAD+ <-> 3-oxo-2-(cis-2'-pentenyl)-cyclopentane-1-(3-oxohexanoyl)-CoA + NADH + H+  (CCO-CYTOSOL)
   Genes: (Swol_0307) or (Swol_0435) or (Swol_0791) or (Swol_1171) or (Swol_1485) or (Swol_1935) or (Swol_2030)

79. Hexanoyl-CoA:acetyl-CoA C-acyltransferase, EC 2.3.1.16
   hexanoyl-CoA + acetyl-CoA <-> 3-oxooctanoyl-CoA + CoA  (CCO-CYTOSOL)
   Genes: (Swol_2051) or (Swol_1486)

80. RXN-14803, EC 2.3.1.16
   (5E)-3-oxo-dodec-5-enoyl-CoA + CoA <-> (3E)-dec-3-enoyl-CoA + acetyl-CoA  (CCO-CYTOSOL)
   Genes: Swol_2051

81. 2-Hydroxybutane-1,2,4-tricarboxylate 2-oxoglutarate-lyase, EC 2.3.3.14
   2-oxoglutarate + H2O + acetyl-CoA <-> H+ + (2R)-homocitrate + CoA  (CCO-CYTOSOL)
   Genes: Swol_0375

82. 2-Hydroxybutane-1,2,4-tricarboxylate hydro-lyase
   (2R)-homocitrate -> cis-homoaconitate + H2O  (CCO-CYTOSOL)

83. RXN-14774, EC 2.3.1.16
   6-cis, 3-oxo-tridecenoyl-CoA + CoA <-> 4-cis-undecenoyl-CoA + acetyl-CoA  (CCO-CYTOSOL)
   Genes: Swol_2051

84. acetyl-CoA C-acyltransferase, EC 2.3.1.16
   3-oxo-4-pregnene-20-carboxyl-CoA + acetyl-CoA <-> 3,22-dioxochol-4-en-24-oyl-CoA + CoA  (CCO-CYTOSOL)
   Genes: Swol_2051

85. Acetyl-CoA:acetyl-CoA C-acetyltransferase, EC 2.3.1.16
   butanoyl-CoA + acetyl-CoA <-> 3-oxohexanoyl-CoA + CoA  (CCO-CYTOSOL)
   Genes: (Swol_2051) or (Swol_1486)

86. (S)-Hydroxyhexanoyl-CoA:NAD+ oxidoreductase, EC 1.1.1.35
   (S)-3-hydroxyhexanoyl-CoA + NAD+ <-> 3-oxohexanoyl-CoA + NADH + H+  (CCO-CYTOSOL)
   Genes: (Swol_2030) or (Swol_1935) or (Swol_1485) or (Swol_1171) or (Swol_0791) or (Swol_0435) or (Swol_0307)

87. RXN-11246, EC 2.3.1.16
   4-hydroxybenzoyl-CoA + acetyl-CoA <-> 4-hydroxybenzoyl-acetyl-CoA + CoA  (CCO-CYTOSOL)
   Genes: Swol_2051

88. RXN-11245, EC 1.1.1.35
   3S-(4-hydroxyphenyl)-3-hydroxy-propanoyl-CoA + NAD+ <-> 4-hydroxybenzoyl-acetyl-CoA + NADH + H+  (CCO-CYTOSOL)
   Genes: (Swol_0307) or (Swol_0435) or (Swol_0791) or (Swol_1171) or (Swol_1485) or (Swol_1935) or (Swol_2030)

89. RXN-10699, EC 2.3.1.16
   3-oxo-2-(cis-2'-pentenyl)-cyclopentane-1-hexanoyl-CoA + acetyl-CoA <-> 3-oxo-2-(cis-2'-pentenyl)-cyclopentane-1-(3-oxooctanoyl)-CoA + CoA  (CCO-CYTOSOL)
   Genes: Swol_2051

90. RXN-10698, EC 1.1.1.35
   3-oxo-2-(cis-2'-pentenyl)-cyclopentane-1-(3R-hydroxyoctanoyl)-CoA + NAD+ <-> 3-oxo-2-(cis-2'-pentenyl)-cyclopentane-1-(3-oxooctanoyl)-CoA + NADH + H+  (CCO-CYTOSOL)
   Genes: (Swol_0307) or (Swol_0435) or (Swol_0791) or (Swol_1171) or (Swol_1485) or (Swol_1935) or (Swol_2030)

91. PROPCOASYN-RXN, EC 1.3.8.1
   propanoyl-CoA + an oxidized electron-transfer flavoprotein + H+ <-> acryloyl-CoA + a reduced electron-transfer flavoprotein  (CCO-CYTOSOL)
   Genes: (Swol_0268) or (Swol_0488) or (Swol_0788) or (Swol_1483) or (Swol_1841)

92. PFL activase, EC 1.97.1.4
   S-adenosyl-L-methionine + a [formate C acetyltransferase]-glycine + a reduced flavodoxin -> a [formate C acetyltransferase]-glycin -2-yl radical + 5'-deoxyadenosine + L-methionine + a flavodoxin semiquinone + H+  (CCO-CYTOSOL)
   Genes: (Swol_1049) or (Swol_2272) or (Swol_2293)

93. coproporphyrinogen-III:S-adenosyl-L-methionine, EC 1.3.98.3
   2 S-adenosyl-L-methionine + coproporphyrinogen III <-> protoporphyrinogen IX + 2 CO2 + 2 L-methionine + 2 5'-deoxyadenosine  (CCO-CYTOSOL)
   Genes: (Swol_0443) or (Swol_1582)

94. RXN-14117, EC 2.7.1.40
   phosphoenolpyruvate + GDP + H+ -> pyruvate + GTP  (CCO-CYTOSOL)
   Genes: Swol_2040

95. RXN-14192, EC 2.7.1.40
   phosphoenolpyruvate + dADP + H+ -> pyruvate + dATP  (CCO-CYTOSOL)
   Genes: Swol_2040

96. RXN-14290
   dATP + 2 hydroxyl radical -> 2-hydroxy-dATP + H2O  (CCO-CYTOSOL)

97. L-Aspartate:2-oxoglutarate aminotransferase, EC 2.6.1.1
   L-aspartate + 2-oxoglutarate <-> L-glutamate + oxaloacetate  (CCO-CYTOSOL)
   Genes: (Swol_0008) or (Swol_2093)

98. N-Succinyl-L-2,6-diaminoheptanedioate:2-ocoglytarate, EC 2.6.1.17
   2-oxoglutarate + N-succinyl-L,L-2,6-diaminopimelate <-> L-glutamate + N-succinyl-2-amino-6-ketopimelate  (CCO-CYTOSOL)
   Genes: Swol_2288

99. 5-OXOPROLINASE-ATP-HYDROLYSING-RXN, EC 3.5.2.9
   5-oxo-L-proline + 2 H2O + ATP <-> H+ + L-glutamate + phosphate + ADP  (CCO-CYTOSOL)
   Genes: Swol_0975

100. 2.6.1.82-RXN
   putrescine + 2-oxoglutarate <-> 1-pyrroline + L-glutamate + H2O  (CCO-CYTOSOL)
   Genes: Swol_0440

101. rxn05118, EC 2.6.1.82
   4-aminobutanal <-> 1-pyrroline + H2O  (CCO-CYTOSOL)

102. L-glutamate 2,3-aminomutase, EC 5.4.3.9
   L-glutamate <-> beta-glutamate  (CCO-CYTOSOL)
   Genes: Swol_1121

103. L-Cysteate:2-oxoglutarate aminotransferase, EC 2.6.1.1
   L-cysteate + 2-oxoglutarate <-> 3-sulfopyruvate + L-glutamate  (CCO-CYTOSOL)
   Genes: (Swol_0008) or (Swol_2093)

104. RXN-15007, EC 2.6.1.11
   a [2-aminoadipate carrier protein]-L-ornithine + 2-oxoglutarate <-> L-glutamate + a [2-aminoadipate carrier protein]-L-glutamate 5-semialdehyde  (CCO-CYTOSOL)
   Genes: Swol_2288

105. L-Phenylalanine:2-oxoglutarate aminotransferase, EC 2.6.1.1
   L-phenylalanine + 2-oxoglutarate <-> keto-phenylpyruvate + L-glutamate  (CCO-CYTOSOL)
   Genes: (Swol_0008) or (Swol_2093)

106. chorismate:L-glutamine aminotransferase, EC 2.6.1.85
   chorismate + L-glutamine <-> 4-amino-4-deoxychorismate + L-glutamate  (CCO-CYTOSOL)
   Genes: Swol_1878

107. 3-O-phospho-L-serine:2-oxoglutarate aminotransferase, EC 2.6.1.52
   (3R)-3-hydroxy-2-oxo-4 phosphooxybutanoate + L-glutamate <-> 4-phosphooxy-L-threonine + 2-oxoglutarate  (CCO-CYTOSOL)
   Genes: Swol_0008

108. 2-OXOGLUTARATE-SYNTHASE-RXN, EC 1.2.7.3
   2-oxoglutarate + CoA + 2 an oxidized ferredoxin [iron-sulfur] cluster <-> succinyl-CoA + CO2 + 2 a reduced ferredoxin [iron-sulfur] cluster + H+  (CCO-CYTOSOL)
   Genes: (Swol_0036) or (Swol_0037) or (Swol_0038) or (Swol_1398) or (Swol_1399) or (Swol_1400) or (Swol_1401)

109. 1.2.7.8-RXN
   (indol-3-yl)pyruvate + CoA + 2 an oxidized ferredoxin [iron-sulfur] cluster <-> S-2-(indol-3 yl)acetyl-CoA + CO2 + 2 a reduced ferredoxin [iron-sulfur] cluster + H+  (CCO-CYTOSOL)
   Genes: (Swol_1195) or (Swol_1196)

110. RXN-14474, EC 1.2.7.11
   a 2-oxo carboxylate + CoA + 2 an oxidized ferredoxin [iron-sulfur] cluster <-> an acyl-CoA + CO2 + 2 a reduced ferredoxin [iron-sulfur] cluster + H+  (CCO-CYTOSOL)
   Genes: (Swol_0036) or (Swol_0037) or (Swol_1399) or (Swol_1400)

111. RXN-17729, EC 2.3.1.51
   an acyl-CoA + a 1-alkyl-sn-glycerol 3-phosphate <-> a 2-acyl-1-alkyl-sn-glycerol 3-phosphate + CoA  (CCO-CYTOSOL)
   Genes: Swol_1345

112. 1.2.7.5-RXN
   an aldehyde + H2O + 2 an oxidized ferredoxin [iron-sulfur] cluster <-> a carboxylate + 3 H+ + 2 a reduced ferredoxin [iron-sulfur] cluster  (CCO-CYTOSOL)
   Genes: (Swol_1703) or (Swol_1835)

113. formylmethanofuran dehydrogenase, EC 1.2.7.12
   2 an oxidized ferredoxin [iron-sulfur] cluster + a formylmethanofuran + H2O <-> 2 a reduced ferredoxin [iron-sulfur] cluster + a methanofuran + CO2 + H+  (CCO-CYTOSOL)
   Genes: Swol_1664

114. RXN-18520, EC 1.8.7.3
   coenzyme B + coenzyme M + 2 an oxidized ferredoxin [iron-sulfur] cluster <-> CoB-CoM heterodisulfide + 2 a reduced ferredoxin [iron-sulfur] cluster + 2 H+  (CCO-CYTOSOL)
   Genes: (Swol_0394) or (Swol_0395)

115. 1.8.98.1-RXN
   CoB-CoM heterodisulfide + dihydromethanophenazine -> coenzyme B + coenzyme M + methanophenazine  (CCO-CYTOSOL)
   Genes: (Swol_0396) or (Swol_0398)

116. [methyl-Co(III) methanol-specific corrinoid protein]:coenzyme M methyltransferase, EC 2.1.1.246
   a [methyl-Co(III) methanol-specific corrinoid protein] + coenzyme M <-> methyl-CoM + a [Co(I) methanol-specific corrinoid protein] + H+  (CCO-CYTOSOL)
   Genes: Swol_0419

117. RXN-18529, EC 1.8.98.6
   CoB-CoM heterodisulfide + 2 formate + 2 an oxidized ferredoxin [iron-sulfur] cluster -> coenzyme B + coenzyme M + 2 a reduced ferredoxin [iron-sulfur] cluster + 2 CO2  (CCO-CYTOSOL)
   Genes: (Swol_0394) or (Swol_0395)

118. RXN-18528, EC 1.8.98.4
   CoB-CoM heterodisulfide + 2 a reduced coenzyme F420 + 2 an oxidized ferredoxin [iron-sulfur] cluster -> coenzyme B + coenzyme M + 2 an oxidized coenzyme F420 + 2 a reduced ferredoxin [iron-sulfur] cluster + 2 H+  (CCO-CYTOSOL)
   Genes: (Swol_0394) or (Swol_0395)

119. RXN-18521, EC 1.8.98.5
   CoB-CoM heterodisulfide + 2 H2 + 2 an oxidized ferredoxin [iron-sulfur] cluster -> coenzyme B + coenzyme M + 2 a reduced ferredoxin [iron-sulfur] cluster + 2 H+  (CCO-CYTOSOL)
   Genes: (Swol_0394) or (Swol_0395)

120. RXN-10085, EC 2.8.3.6
   succinyl-CoA + 4-methyl-3-oxoadipate <-> succinate + 4-methyl-3-oxoadipyl-CoA  (CCO-CYTOSOL)
   Genes: Swol_1481

121. succinate dehydrogenase (ubiquinone-6), mitochondrial, EC 1.3.5.1
   ubiquinone-6 [CCO-PM-BAC-POS] + succinate [CCO-CYTOSOL] -> ubiquinol-6 [CCO-PM-BAC-POS] + fumarate [CCO-CYTOSOL]
   Genes: Swol_0395

122. L-aspartate oxidase, EC 1.5.99.-
   L-aspartate + fumarate -> H+ + 2-iminosuccinate + succinate  (CCO-CYTOSOL)
   Genes: Swol_0105

123. SUCCINATE-DEHYDROGENASE-UBIQUINONE-RXN-SUC/UBIQUINONE-6//FUM/UBIQUINOL-30.35., EC 1.3.5.1
   succinate [CCO-CYTOSOL] + ubiquinone-6 [CCO-PM-BAC-POS] -> fumarate [CCO-CYTOSOL] + ubiquinol-6 [CCO-PM-BAC-POS]
   Genes: Swol_0395

124. RXN-15378, EC 1.3.5.1
   caldariellaquinone [CCO-PM-BAC-POS] + succinate [CCO-CYTOSOL] -> caldariellaquinol [CCO-PM-BAC-POS] + fumarate [CCO-CYTOSOL]
   Genes: Swol_0395

125. putrescine:2-oxoglutarate aminotransferase
   putrescine + 2-oxoglutarate -> 4-aminobutanal + L-glutamate  (CCO-CYTOSOL)
   Genes: Swol_0440

126. 6.1.1.24-RXN
   a tRNAGlx + L-glutamate + ATP -> an L-glutamyl-[tRNAGlx] + diphosphate + AMP  (CCO-CYTOSOL)
   Genes: Swol_2357

127. 4-aminobutanal:NAD+ 1-oxidoreductase, EC 1.2.1.19
   4-aminobutanal + NAD+ + H2O <-> 4-aminobutanoate + NADH + 2 H+  (CCO-CYTOSOL)
   Genes: Swol_0708

128. (S)-alpha-hydroxyglutarate dehydrogenase, EC 1.1.1.399
   (S)-2-hydroxyglutarate + NAD+ <-> 2-oxoglutarate + NADH + H+  (CCO-CYTOSOL)
   Genes: Swol_0009

129. Phenylpyruvate keto-enol-isomerase, EC 5.3.2.1
   keto-phenylpyruvate <-> enol-phenylpyruvate  (CCO-CYTOSOL)

130. RXN-15006, EC 1.2.1.38
   a [2-aminoadipate carrier protein]-L-glutamate 5-semialdehyde + NADP+ + phosphate <-> a [2-aminoadipate carrier protein]-L-glutamate 5-phosphate + NADPH + H+  (CCO-CYTOSOL)
   Genes: Swol_2291

131. RXN-15005, EC 2.7.2.8
   a [2-aminoadipate carrier protein]-L-glutamate + ATP <-> a [2-aminoadipate carrier protein]-L-glutamate 5-phosphate + ADP  (CCO-CYTOSOL)
   Genes: Swol_2289

132. RXN-14481
   S-adenosyl-L-methionine + 2-sulfanyl-N6-dimethylallyladenosine37 in tRNA -> 2-methylsulfanyl-N6-dimethylallyladenosine37 in tRNA + S-adenosyl-L-homocysteine + H+  (CCO-CYTOSOL)
   Genes: Swol_0972

133. S-Adenosyl-L-homocysteine aminohydrolase, EC 3.5.4.28
   S-adenosyl-L-homocysteine + H2O -> ammonium + S-Inosyl-L-homocysteine  (CCO-CYTOSOL)
   Genes: Swol_0781

134. IscS, EC 2.8.1.7
   L-cysteine + an unsulfurated -> L-alanine + a sulfurated  (CCO-CYTOSOL)
   Genes: Swol_2429

135. L-Alanine racemase, EC 5.1.1.1
   L-alanine <-> D-alanine  (CCO-CYTOSOL)
   Genes: (Swol_1882) or (Swol_2416)

136. RXN-19253, EC 3.4.16.4
   L-alanyl-gamma-D-glutamyl-L-lysyl-D-alanyl-D-alanine + H2O <-> L-alanyl-gamma-D-glutamyl-L-lysyl-D-alanine + D-alanine  (CCO-CYTOSOL)
   Genes: (Swol_0489) or (Swol_0612) or (Swol_0909) or (Swol_0921) or (Swol_1109) or (Swol_1638)

137. RXN-19249, EC 3.4.16.4
   Nalpha,Nepsilon-diacetyl-lysyl-D-alanyl-D-alanine + H2O <-> Nalpha,Nepsilon-diacetyl-lysyl-D-alanine + D-alanine + H+  (CCO-CYTOSOL)
   Genes: (Swol_0489) or (Swol_0612) or (Swol_0909) or (Swol_0921) or (Swol_1109) or (Swol_1638)

138. RXN-19256, EC 3.4.16.4
   N-acetyl-muramoyl-(L-alanyl-gamma-D-glutamyl-L-lysyl-D-alanyl-D-alanine) + H2O <-> N-acetyl-muramoyl-(L-alanyl-gamma-D-glutamyl-L-lysyl-D-alanine) + D-alanine  (CCO-CYTOSOL)
   Genes: (Swol_0489) or (Swol_0612) or (Swol_0909) or (Swol_0921) or (Swol_1109) or (Swol_1638)

139. RXN-17472
   S-adenosyl-L-methionine + a sulfurated + dethiobiotin + 2 a reduced [2Fe-2S] ferredoxin + H+ -> an unsulfurated + 9-mercaptodethiobiotin + 5'-deoxyadenosine + L-methionine + 2 an oxidized [2Fe-2S] ferredoxin  (CCO-CYTOSOL)
   Genes: (Swol_1020) or (Swol_1674)

140. RXN-17473
   S-adenosyl-L-methionine + 9-mercaptodethiobiotin -> biotin + 5'-deoxyadenosine + L-methionine + H+  (CCO-CYTOSOL)
   Genes: (Swol_1020) or (Swol_1674)

141. RXN0-7192, EC 6.3.4.15
   biotin + ATP + H+ -> biotinyl-5'-adenylate + diphosphate  (CCO-CYTOSOL)
   Genes: Swol_0775

142. RXN-12587
   an [L-cysteine desulfurase]-S-sulfanyl-L-cysteine + an unsulfurated <-> an [L-cysteine desulfurase]-L-cysteine + a sulfurated  (CCO-CYTOSOL)
   Genes: Swol_2429

143. 2.8.1.6-RXN
   2 S-adenosyl-L-methionine + a sulfurated + dethiobiotin + 2 a reduced [2Fe-2S] ferredoxin -> an unsulfurated + biotin + 2 5'-deoxyadenosine + 2 L-methionine + 2 an oxidized [2Fe-2S] ferredoxin  (CCO-CYTOSOL)
   Genes: (Swol_1674) or (Swol_1020)

144. RXN0-5063, EC 2.8.4.3
   2 S-adenosyl-L-methionine + N6-dimethylallyladenosine37 in tRNA + a sulfurated + a reduced electron acceptor -> 2-methylsulfanyl-N6-dimethylallyladenosine37 in tRNA + S-adenosyl-L-homocysteine + an unsulfurated + 5'-deoxyadenosine + L-methionine + an oxidized electron acceptor + 2 H+  (CCO-CYTOSOL)
   Genes: Swol_0972

145. RXN0-6366, EC 2.8.4.4
   2 S-adenosyl-L-methionine + a [ribosomal protein S12] L-aspartate89 + a sulfurated + a reduced electron acceptor -> a [ribosomal protein S12]-3-methylsulfanyl-L-aspartate89 + S-adenosyl-L-homocysteine + an unsulfurated + L-methionine + 5'-deoxyadenosine + an oxidized electron acceptor + 2 H+  (CCO-CYTOSOL)
   Genes: Swol_1262

146. RXN-14531, EC 2.8.4.5
   2 S-adenosyl-L-methionine + an N6-L-threonylcarbamoyladenine37 in tRNA + a sulfurated + a reduced electron acceptor -> a 2-methylsulfanyl-N6-L-threonylcarbamoyladenine37 in tRNA + S-adenosyl-L-homocysteine + an unsulfurated + 5'-deoxyadenosine + L-methionine + an oxidized electron acceptor + 2 H+  (CCO-CYTOSOL)
   Genes: Swol_1574

147. GTP 8,9-lyase (cyclic pyranopterin monophosphate-forming), EC 4.1.99.22
   S-adenosyl-L-methionine + GTP + a reduced electron acceptor -> (8S)-3',8-cyclo-7,8-dihydroguanosine 5'-triphosphate + L-methionine + 5'-deoxyadenosine + an oxidized electron acceptor + H+  (CCO-CYTOSOL)
   Genes: Swol_1860

148. RXN-17809, EC 4.6.1.17
   (8S)-3',8-cyclo-7,8-dihydroguanosine 5'-triphosphate <-> cyclic pyranopterin phosphate + diphosphate  (CCO-CYTOSOL)
   Genes: Swol_1859

149. RXN-16820, EC 2.8.1.13
   a uridine34 in tRNA + a [protein]-S-sulfanyl-L-cysteine + ATP + a reduced electron acceptor -> a 2-thiouridine34 in tRNA + a [protein]-L-cysteine + AMP + diphosphate + an oxidized electron acceptor + H+  (CCO-CYTOSOL)
   Genes: Swol_0464

150. RXN-17824, EC 2.1.1.63
   an O4-methylthymine in DNA + a [protein]-L-cysteine <-> a thymine in DNA + a [protein]-S-methyl-L-cysteine  (CCO-CYTOSOL)
   Genes: Swol_1600

151. 2.1.1.63-RXN
   an O6-methylguanine in DNA + a [protein]-L-cysteine -> a guanine in DNA + a [protein]-S-methyl-L-cysteine  (CCO-CYTOSOL)
   Genes: Swol_1600

152. RXN0-1441-ADENOSINE_DIPHOSPHATE_RIBOSE/WATER//AMP/CPD-15895/PROTON.57., EC 3.6.1.53
   ADP-D-ribose + H2O -> AMP + aldehydo-D-ribose 5-phosphate + 2 H+  (CCO-CYTOSOL)
   Genes: Swol_0597

153. ADPribose ribophosphohydrolase, EC 3.6.1.53
   ADP-D-ribose + H2O -> AMP + D-ribose 5-phosphate + 2 H+  (CCO-CYTOSOL)
   Genes: Swol_0597

154. RXN-19022
   gamma-L-glutamyl 5-phosphate -> 5-oxo-L-proline + phosphate + H+  (CCO-CYTOSOL)

155. Cob(1)alamin transport via ABC system, EC 3.6.3.33
   ATP [CCO-CYTOSOL] + cob(I)alamin [CCO-EXTRACELLULAR] + H2O [CCO-CYTOSOL] -> ADP [CCO-CYTOSOL] + phosphate [CCO-CYTOSOL] + cob(I)alamin [CCO-CYTOSOL] + H+ [CCO-CYTOSOL]
   Genes: (Swol_1047) or (Swol_1046) or (Swol_1045)

156. RXN-12400-CPD-13378/WATER//CPD-13375/GALACTOSE.37., EC 3.2.1.23
   XLLG xyloglucan oligosaccharide + 2 H2O -> XXXG xyloglucan oligosaccharide + 2 beta-D-galactose  (CCO-CYTOSOL)
   Genes: Swol_1899

157. RXN-14409-CPD-15590//GALACTOSE.21.
   aldehydo-D-galactose <-> beta-D-galactose  (CCO-CYTOSOL)

158. xyloglucan XLLG oligosaccharide beta-galactosidase, EC 3.2.1.23
   XLLG xyloglucan oligosaccharide + 2 H2O -> XXXG xyloglucan oligosaccharide + 2 Galactose  (CCO-CYTOSOL)
   Genes: Swol_1899

159. RXN-14409
   aldehydo-D-galactose <-> Galactose  (CCO-CYTOSOL)

160. RXN-17874, EC 3.4.11.18
   an N-terminal-L-methionyl-L-cysteinyl-[protein] + H2O -> an N-terminal L-cysteinyl-[protein] + L-methionine  (CCO-CYTOSOL)
   Genes: (Swol_1733) or (Swol_2311)

161. RXN-17881
   an N-terminal L-cysteinyl-[protein] + hydrogen peroxide -> an N-terminal 3-sulfeno-L-alanyl-[protein] + H2O  (CCO-CYTOSOL)

162. RXN-17882
   an N-terminal 3-sulfeno-L-alanyl-[protein] + hydrogen peroxide -> an N-terminal 3-sulfino-L-alanyl-[protein] + H2O  (CCO-CYTOSOL)

163. RXN-17883
   an N-terminal 3-sulfino-L-alanyl-[protein] + hydrogen peroxide -> an N-terminal 3-sulfo-L-alanyl-[protein] + H2O + H+  (CCO-CYTOSOL)

164. RXN-17920
   NAD+ + a [DNA ligase]-L-lysine -> a [DNA ligase]-N6-(5'-adenylyl)-L-lysine + beta-nicotinamide D-ribonucleotide + 2 H+  (CCO-CYTOSOL)
   Genes: (Swol_1123) or (Swol_0369)

165. Nicotinamide ribonucleotide phosphohydrolase, EC 3.1.3.5
   beta-nicotinamide D-ribonucleotide + H2O -> 1-(beta-D ribofuranosyl)nicotinamide + phosphate  (CCO-CYTOSOL)
   Genes: (Swol_1594) or (Swol_1150)

166. Nicotinamide-D-ribonucleotide amidohydrolase, EC 3.5.1.42
   beta-nicotinamide D-ribonucleotide + H2O <-> ammonium + beta-nicotinate D-ribonucleotide  (CCO-CYTOSOL)
   Genes: Swol_1257

167. RXN-19298, EC 2.4.2.21
   beta-nicotinate D-ribonucleotide + benzimidazole -> benzimidazole ribotide phosphate + nicotinate + H+  (CCO-CYTOSOL)
   Genes: Swol_1405

168. Nicotinate D-ribonucleotide phosphohydrolase, EC 3.1.3.5
   beta-nicotinate D-ribonucleotide + H2O -> beta-D-ribosylnicotinate + phosphate  (CCO-CYTOSOL)
   Genes: (Swol_1594) or (Swol_1150)

169. RXN-19306, EC 2.4.2.21
   beta-nicotinate D-ribonucleotide + 5-methylbenzimidazole -> 5-methylbenzimidazole ribotide phosphate + nicotinate + H+  (CCO-CYTOSOL)
   Genes: Swol_1405

170. RXN-19299, EC 2.4.2.21
   beta-nicotinate D-ribonucleotide + 5-hydroxybenzimidazole -> 5-hydroxybenzimidazole ribotide phosphate + nicotinate + H+  (CCO-CYTOSOL)
   Genes: Swol_1405

171. RXN-19300, EC 2.4.2.21
   beta-nicotinate D-ribonucleotide + 5-methoxybenzimidazole -> 5-methoxybenzimidazole ribotide phosphate + nicotinate + H+  (CCO-CYTOSOL)
   Genes: Swol_1405

172. Nicotinate-nucleotide:dimethylbenzimidazole, EC 2.4.2.21
   beta-nicotinate D-ribonucleotide + 5,6-dimethylbenzimidazole -> alpha-ribazole 5'-phosphate + nicotinate + H+  (CCO-CYTOSOL)
   Genes: Swol_1405

173. RXN-19316, EC 2.4.2.21
   beta-nicotinate D-ribonucleotide + 2-methyladenine -> nicotinate + 2-methyladenine ribotide phosphate + H+  (CCO-CYTOSOL)
   Genes: Swol_1405

174. RXN-19301, EC 2.4.2.21
   beta-nicotinate D-ribonucleotide + 5-methoxy-6-methylbenzimidazole -> 5-methoxy-6-methylbenzimidazole ribotide phosphate + nicotinate + H+  (CCO-CYTOSOL)
   Genes: Swol_1405

175. NADH dehydrogenase (quinone), EC 1.6.5.11
   NADH + menadione + H+ -> NAD+ + menadiol  (CCO-CYTOSOL)
   Genes: (Swol_0657) or (Swol_0784) or (Swol_1018) or (Swol_1024) or (Swol_1701) or (Swol_1828)

176. RXN-12754
   NADH + H2O -> (R)-NADHX  (CCO-CYTOSOL)

177. (6R)-6beta-hydroxy-1,4,5,6-tetrahydronicotinamide-adenine-dinucleotide 6-epimerase, EC 5.1.99.6
   (R)-NADHX -> (S)-NADHX  (CCO-CYTOSOL)
   Genes: Swol_1884

178. (6S)-6beta-hydroxy-1,4,5,6-tetrahydronicotinamide-adenine-dinucleotide hydro-lyase (ADP-hydrolysing; NADH-forming), EC 4.2.1.136
   (S)-NADHX + ADP <-> H+ + NADH + AMP + phosphate  (CCO-CYTOSOL)
   Genes: Swol_1884

179. 3-(7'-methylthio)heptylmalate oxidoreductase (decarboxylating), EC 1.1.1.85
   3-[(7'-methylthio)heptyl]malate + NAD+ -> 10-(methylthio)-2-oxodecanoate + CO2 + NADH  (CCO-CYTOSOL)
   Genes: Swol_2140

180. RXN1QHI-1-L-CYSTEATE/ATP/WATER//L-CYSTEATE/ADP/Pi/PROTON.47.
   L-cysteate [CCO-EXTRACELLULAR] + ATP [CCO-CYTOSOL] + H2O [CCO-CYTOSOL] -> L-cysteate [CCO-CYTOSOL] + ADP [CCO-CYTOSOL] + phosphate [CCO-CYTOSOL] + H+ [CCO-CYTOSOL]
   Genes: Swol_0339

181. RXN1QHI-1-CPD-380/ATP/WATER//CPD-380/ADP/Pi/PROTON.41.
   3-sulfopyruvate [CCO-EXTRACELLULAR] + ATP [CCO-CYTOSOL] + H2O [CCO-CYTOSOL] -> 3-sulfopyruvate [CCO-CYTOSOL] + ADP [CCO-CYTOSOL] + phosphate [CCO-CYTOSOL] + H+ [CCO-CYTOSOL]
   Genes: Swol_0339

182. RXN1QHI-1-CoM/ATP/WATER//CoM/ADP/Pi/PROTON.33.
   coenzyme M [CCO-EXTRACELLULAR] + ATP [CCO-CYTOSOL] + H2O [CCO-CYTOSOL] -> coenzyme M [CCO-CYTOSOL] + ADP [CCO-CYTOSOL] + phosphate [CCO-CYTOSOL] + H+ [CCO-CYTOSOL]
   Genes: Swol_0339

183. RXN-10016
   autoinducer 2 -> (2S,4S)-2-methyl-2,4-dihydroxydihydrofuran-3-one  (CCO-CYTOSOL)

184. RXN-10018
   (2S,4S)-2-methyl-2,4-dihydroxydihydrofuran-3-one + H2O -> (2S,4S)-2-methyl-2,3,3,4-tetrahydroxytetrahydrofuran  (CCO-CYTOSOL)

185. rxn02527, EC 1.1.1.-
   butan-1-ol + NAD+ <-> butan-1-al + NADH + H+  (CCO-CYTOSOL)
   Genes: Swol_1626

186. RXN-9562
   norfuraneol + butan-1-al -> (2E)-2-butylidene-4-hydroxy-5-methyl-3(2H)-furanone + H2O  (CCO-CYTOSOL)

187. RXN-9458.ce
   2 Fe2+ [CCO-EXTRACELLULAR] -> 2 Fe2+ [CCO-CYTOSOL]
   Genes: Swol_0661

188. Fenton reaction
   hydrogen peroxide + Fe2+ -> hydroxyl radical + OH- + Fe3+  (CCO-CYTOSOL)

189. RXN0-7080
   CTP + 2 hydroxyl radical -> 5-hydroxy-CTP + H2O  (CCO-CYTOSOL)

190. RXN-11409
   GTP + 2 hydroxyl radical -> 8-oxo-GTP + H2O  (CCO-CYTOSOL)

191. RXN-12541
   2 oxygen + 2 Fe2+ -> 2 superoxide + 2 Fe3+  (CCO-CYTOSOL)

192. Superoxide:superoxide oxidoreductase, EC 1.15.1.1
   2 superoxide + 2 H+ <-> hydrogen peroxide + oxygen  (CCO-CYTOSOL)
   Genes: Swol_1711

193. RXN-11217, EC 3.5.2.2
   hydantoin + H2O <-> N-carbamoylglycine + H+  (CCO-CYTOSOL)
   Genes: Swol_0975

194. H2Ot5
   H2O [CCO-EXTRACELLULAR] <-> H2O [CCO-CYTOSOL]

195. peptidoglycan transpeptidase (Gram-negative bacteria), EC 3.4.16.4
   a peptidoglycan with (L-alanyl-gamma-D-glutamyl-meso-2,6-diaminopimeloyl-D-alanine) tetrapeptide + a nascent peptidoglycan with (L-alanyl-gamma-D-glutamyl-meso-2,6-diaminopimeloyl-D-alanyl-D-alanine) pentapeptide -> a nascent peptidoglycan with D,D cross-links (meso-diaminopimelate containing) + D-alanine  (CCO-CYTOSOL)
   Genes: (Swol_0489) or (Swol_0612) or (Swol_0909) or (Swol_0921) or (Swol_1109) or (Swol_1638)